Tyrosine metabolism in Synechococcus sp. (strain CC9605)
Subsystem of Path2Models BMID000000140569, a genome-scale metabolic model of Synechococcus sp. (strain CC9605). It holds 12 reactions and 8 genes.
The model assigns no subsystems; reactions are grouped by the KEGG pathway of their KEGG reaction, so a group may be only a fragment of its pathway. Arrows are two-way because the pipeline did not curate directions.

1. L-Normetanephrine:oxygen oxidoreductase (deaminating) (copper-containing) (MNXR55694_i), EC 1.4.3.4
   H2O + dioxygen + L-Normetanephrine ⇌ NH4(+) + 3-methoxy-4-hydroxyphenylglycolaldehyde + hydrogen peroxide  (intracellular)
   Genes: Syncc9605_0745 or Syncc9605_1906 or MetaCyc_GJ7R_773_MONOMER or MetaCyc_GJ7R_1949_MONOMER

2. L-Metanephrine:oxygen oxidoreductase (deaminating) (flavin-containing) (MNXR56292_i), EC 1.4.3.4
   H(+) + H2O + dioxygen + Metanephrine ⇌ H(+) + 3-methoxy-4-hydroxyphenylglycolaldehyde + hydrogen peroxide + methylammonium  (intracellular)
   Genes: Syncc9605_0745 or Syncc9605_1906 or MetaCyc_GJ7R_773_MONOMER or MetaCyc_GJ7R_1949_MONOMER

3. 4-[(1R)-1-Hydroxy-2-(methylamino)ethyl]-1,2-benzenediol:oxygen oxidoreductase(deaminating)(flavin-containing) (MNXR54917_i), EC 1.4.3.4
   H2O + R-adrenaline + dioxygen ⇌ 3,4-dihydroxymandelaldehyde + hydrogen peroxide + methylammonium  (intracellular)
   Genes: Syncc9605_0745 or Syncc9605_1906 or MetaCyc_GJ7R_773_MONOMER or MetaCyc_GJ7R_1949_MONOMER

4. 4-[(1R)-2-Amino-1-hydroxyethyl]-1,2-benzenediol:oxygen oxidoreductase(deaminating)(flavin-containing) (MNXR54918_i), EC 1.4.3.4
   H(+) + H2O + dioxygen + noradrenaline ⇌ H(+) + NH4(+) + 3,4-dihydroxymandelaldehyde + hydrogen peroxide  (intracellular)
   Genes: Syncc9605_0745 or Syncc9605_1906 or MetaCyc_GJ7R_773_MONOMER or MetaCyc_GJ7R_1949_MONOMER

5. 4-(2-Aminoethyl)-1,2-benzenediol:oxygen oxidoreductase(deaminating)(flavin-containing) (MNXR222_i), EC 1.4.3.21, 1.4.3.4, 1.4.3.6, 1.4.9.2
   H2O + dopamine + dioxygen ⇌ 3,4-dihydroxyphenylacetaldehyde + NH4(+) + hydrogen peroxide  (intracellular)
   Genes: Syncc9605_0745 or Syncc9605_1906 or MetaCyc_GJ7R_773_MONOMER or MetaCyc_GJ7R_1949_MONOMER

6. 3-Methoxytyramine:oxygen oxidoreductase (deaminating) (copper-containing) (MNXR179_i), EC 1.4.3.4
   H2O + 3-methoxytyramine + dioxygen ⇌ NH4(+) + hydrogen peroxide + (4-hydroxy-3-methoxyphenyl)acetaldehyde  (intracellular)
   Genes: Syncc9605_0745 or Syncc9605_1906

7. Tyramine:oxygen oxidoreductase(deaminating)(flavin-containing) (MNXR5174_i), EC 1.4.3.21, 1.4.3.22, 1.4.3.4, 1.4.3.6, 1.4.9.2
   H2O + dioxygen + tyramine ⇌ NH4(+) + hydrogen peroxide + (4-hydroxyphenyl)acetaldehyde  (intracellular)
   Genes: Syncc9605_0745 or Syncc9605_1906

8. L-Tyrosine:oxygen oxidoreductase (deaminating) (MNXR14134_i), EC 1.4.3.2
   H(+) + H2O + dioxygen + L-tyrosine zwitterion ⇌ H(+) + NH4(+) + 3-(4-hydroxyphenyl)pyruvate + hydrogen peroxide  (intracellular)
   Genes: Syncc9605_1295 or Syncc9605_2450

9. L-tyrosine:2-oxoglutarate aminotransferase (MNXR32524_i), EC 2.6.1.1, 2.6.1.5, 2.6.1.57, 2.6.1.9
   2-oxoglutarate + L-tyrosine zwitterion ⇌ 3-(4-hydroxyphenyl)pyruvate + L-glutamate  (intracellular)
   Genes: Syncc9605_1295 or Syncc9605_2450

10. L-tyrosine:pyruvate aminotransferase (MNXR18726_i), EC 2.6.1.58
   pyruvate + L-tyrosine zwitterion ⇌ 3-(4-hydroxyphenyl)pyruvate + L-alanine zwitterion  (intracellular)
   Genes: Syncc9605_1295 or Syncc9605_2450

11. R03943 (MNXR41372_i), EC 2.1.1.-
   H(+) + S-adenosyl-L-homocysteine + Hordenine ⇌ S-adenosyl-L-methionine + N-methyltyraminium  (intracellular)
   Genes: Syncc9605_1340

12. 4-Maleylacetoacetate cis-trans-isomerase (MNXR3379_i), EC 5.2.1.2
   4-maleylacetoacetate ⇌ 4-fumarylacetoacetate(2-)  (intracellular)
   Genes: MetaCyc_GJ7R_577_MONOMER